Generated from BioCyc Pathway/Genome Database (SystemsBioinformatics/pub-data): nicotinate degradation I
Organism: Pseudomonas putida KT2440
13 reactions and 3 genes.

- 2 an oxidized cytochrome c554 + nicotinate + H2O -> 6-hydroxynicotinate + 2 a reduced cytochrome c554 + 2 H+ in the CCO-CYTOSOL. NICOTINATE-DEHYDROGENASE-RXN-NIACINE/Cytochromes-C554-Ox/WATER//6-HYDROXY-NICOTINATE/Cytochromes-C554-Red/PROTON.84. (EC 1.17.2.1), encoded by (PP_3947) or (PP_3948). BIOCYC: NICOTINATE-DEHYDROGENASE-RXN
- 6-hydroxynicotinate + NADH + oxygen + 2 H+ -> 2,5-dihydroxypyridine + CO2 + NAD+ + H2O in the CCO-CYTOSOL. 6-hydroxynicotinic acid monooxygenase (EC 1.14.13.114), encoded by PP_3944. BIOCYC: RXN-7573
- 2 an oxidized cytochrome c-553 + nicotinate + H2O -> 6-hydroxynicotinate + 2 a reduced cytochrome c-553 + 2 H+ in the CCO-CYTOSOL. NICOTINATE-DEHYDROGENASE-RXN-NIACINE/Oxidized-cytochromes-c553/WATER//6-HYDROXY-NICOTINATE/Reduced-cytochromes-c553/PROTON.94. (EC 1.17.2.1), encoded by (PP_3947) or (PP_3948). BIOCYC: NICOTINATE-DEHYDROGENASE-RXN
- 2 an oxidized cytochrome c552 + nicotinate + H2O -> 6-hydroxynicotinate + 2 a reduced cytochrome c552 + 2 H+ in the CCO-CYTOSOL. NICOTINATE-DEHYDROGENASE-RXN-NIACINE/Cytochromes-C552-Ox/WATER//6-HYDROXY-NICOTINATE/Cytochromes-C552-Red/PROTON.84. (EC 1.17.2.1), encoded by (PP_3947) or (PP_3948). BIOCYC: NICOTINATE-DEHYDROGENASE-RXN
- 2 an oxidized [NrfB protein] + nicotinate + H2O -> 6-hydroxynicotinate + 2 a reduced [NrfB protein] + 2 H+ in the CCO-CYTOSOL. NICOTINATE-DEHYDROGENASE-RXN-NIACINE/an-oxidized-NrfB-protein/WATER//6-HYDROXY-NICOTINATE/a-reduced-NrfB-protein/PROTON.91. (EC 1.17.2.1), encoded by (PP_3947) or (PP_3948). BIOCYC: NICOTINATE-DEHYDROGENASE-RXN
- 2 an oxidized cytochrome cL + nicotinate + H2O -> 6-hydroxynicotinate + 2 a reduced cytochrome cL + 2 H+ in the CCO-CYTOSOL. NICOTINATE-DEHYDROGENASE-RXN-NIACINE/Cytochromes-CL-Ox/WATER//6-HYDROXY-NICOTINATE/Cytochromes-CL-Red/PROTON.80. (EC 1.17.2.1), encoded by (PP_3947) or (PP_3948). BIOCYC: NICOTINATE-DEHYDROGENASE-RXN
- 2 an oxidized [NapC protein] + nicotinate + H2O -> 6-hydroxynicotinate + 2 a reduced [NapC protein] + 2 H+ in the CCO-CYTOSOL. NICOTINATE-DEHYDROGENASE-RXN-NIACINE/Oxidized-NapC-proteins/WATER//6-HYDROXY-NICOTINATE/Reduced-NapC-proteins/PROTON.88. (EC 1.17.2.1), encoded by (PP_3947) or (PP_3948). BIOCYC: NICOTINATE-DEHYDROGENASE-RXN
- 2 an oxidized cytochrome c3 + nicotinate + H2O -> 6-hydroxynicotinate + 2 a reduced cytochrome c3 + 2 H+ in the CCO-CYTOSOL. NICOTINATE-DEHYDROGENASE-RXN-NIACINE/Cytochromes-c3-Oxidized/WATER//6-HYDROXY-NICOTINATE/Cytochromes-c3-Reduced/PROTON.90. (EC 1.17.2.1), encoded by (PP_3947) or (PP_3948). BIOCYC: NICOTINATE-DEHYDROGENASE-RXN
- 2 an oxidized c-type cytochrome + nicotinate + H2O -> 6-hydroxynicotinate + 2 a reduced c-type cytochrome + 2 H+ in the CCO-CYTOSOL. NICOTINATE-DEHYDROGENASE-RXN-NIACINE/Cytochromes-C-Oxidized/WATER//6-HYDROXY-NICOTINATE/Cytochromes-C-Reduced/PROTON.88. (EC 1.17.2.1), encoded by (PP_3947) or (PP_3948). BIOCYC: NICOTINATE-DEHYDROGENASE-RXN
- 2 an oxidized cytochrome c4 + nicotinate + H2O -> 6-hydroxynicotinate + 2 a reduced cytochrome c4 + 2 H+ in the CCO-CYTOSOL. NICOTINATE-DEHYDROGENASE-RXN-NIACINE/Oxidized-cytochromes-C4/WATER//6-HYDROXY-NICOTINATE/Reduced-cytochromes-C4/PROTON.90. (EC 1.17.2.1), encoded by (PP_3947) or (PP_3948). BIOCYC: NICOTINATE-DEHYDROGENASE-RXN
- 2 an oxidized CycA1 cytochrome + nicotinate + H2O -> 6-hydroxynicotinate + 2 a reduced CycA1 cytochrome + 2 H+ in the CCO-CYTOSOL. NICOTINATE-DEHYDROGENASE-RXN-NIACINE/Oxidized-CycA1-cytochromes/WATER//6-HYDROXY-NICOTINATE/Reduced-CycA1-cytochromes/PROTON.96. (EC 1.17.2.1), encoded by (PP_3947) or (PP_3948). BIOCYC: NICOTINATE-DEHYDROGENASE-RXN
- 2 an oxidized cytochrome c2 + nicotinate + H2O -> 6-hydroxynicotinate + 2 a reduced cytochrome c2 + 2 H+ in the CCO-CYTOSOL. NICOTINATE-DEHYDROGENASE-RXN-NIACINE/Oxidized-cytochromes-c2/WATER//6-HYDROXY-NICOTINATE/Reduced-cytochromes-c2/PROTON.90. (EC 1.17.2.1), encoded by (PP_3947) or (PP_3948). BIOCYC: NICOTINATE-DEHYDROGENASE-RXN
- 2 an oxidized cytochrome + nicotinate + H2O -> 2 a reduced cytochrome + 6-hydroxynicotinate + 2 H+ in the CCO-CYTOSOL. nicotinate dehydrogenase (cytochrome) (EC 1.17.2.1), encoded by (PP_3947) or (PP_3948). BIOCYC: NICOTINATE-DEHYDROGENASE-RXN

Genes: PP_3947, PP_3948, PP_3944